One subsystem of AGORA2 Enterococcus faecalis ERV63, a genome-scale metabolic model of Enterococcus faecalis ERV63, version 2.01: 27 reactions and 30 genes.

1. 4-amino-4-deoxychorismate synthase, EC 2.6.1.85
   chorismate + L-glutamine → 4-amino-4-deoxychorismate + L-glutamate  (cytosol)

2. 4-aminobenzoate synthase, EC 4.1.3.38
   4-amino-4-deoxychorismate → 4-Aminobenzoate + proton + Pyruvate  (cytosol)
   Genes: WP_002415850.1

3. dihydropteroate synthase, EC 2.5.1.15
   2-Amino-4-hydroxy-6-hydroxymethyl-7,8-dihydropteridine + 4-Aminobenzoate → Dihydropteroate + Water  (cytosol)
   Genes: (WP_002418388.1 or HMPREF1336_RS15005) or WP_002379447.1

4. dihydrofolate synthase, EC 6.3.2.12
   ATP + Dihydropteroate + L-glutamate → ADP + 7,8-Dihydrofolate + proton + hydrogenphosphate  (cytosol)
   Genes: 1134793.3.50_11_19.peg

5. dihydrofolate reductase, EC 1.5.1.3
   7,8-Dihydrofolate + Nicotinamide adenine dinucleotide phosphate ⇌ Folate + Nicotinamide adenine dinucleotide phosphate - reduced  (cytosol)
   Genes: HMPREF1336_RS08515 or WP_002383908.1 or WP_002360302.1

6. Dihydrofolate Reductase, EC 1.5.1.3
   7,8-Dihydrofolate + proton + Nicotinamide adenine dinucleotide phosphate - reduced ⇌ Nicotinamide adenine dinucleotide phosphate + 5,6,7,8-Tetrahydrofolate  (cytosol)
   Genes: 1134793.3.122_12.peg or 1134793.3.891_12.peg

7. 5-Formyltetrahydrofolate:L-glutamate N-formiminotransferase
   5-formyltetrahydrofolate(2-) + L-glutamate ⇌ proton + N-Formyl-L-glutamate + 5,6,7,8-Tetrahydrofolate  (cytosol)
   Genes: HMPREF1336_RS14435 or WP_002383238.1

8. TetrahydrofolateL-glutamate gamma-ligase (ADP-forming), EC 6.3.2.17
   ATP + L-glutamate + 5,6,7,8-Tetrahydrofolate → ADP + proton + hydrogenphosphate + Tetrahydrofolyl-[Glu](2)  (cytosol)
   Genes: 1134793.3.50_11_19.peg

9. Formate-Tetrahydrofolate Ligase, EC 6.3.2.17
   ATP + Formate + 5,6,7,8-Tetrahydrofolate → 10-Formyltetrahydrofolate + ADP + hydrogenphosphate  (cytosol)
   Genes: HMPREF1336_RS07815 or WP_002382386.1

10. Folylpolyglutamate Synthetase (10Fthf), EC 6.3.2.17
   10-Formyltetrahydrofolate + ATP + 4 L-glutamate → 10-formyltetrahydrofolate-[Glu](5) + ADP + 3 Water + proton + hydrogenphosphate  (cytosol)
   Genes: HMPREF1336_RS04230 and HMPREF1336_RS04230

11. Methenyltetrahydrofolate Cyclohydrolase, EC 3.5.4.9
   Water + 5,10-Methenyltetrahydrofolate ⇌ 10-Formyltetrahydrofolate + proton  (cytosol)
   Genes: (HMPREF1336_RS07815 or WP_002382386.1) or (HMPREF1336_RS18960 and HMPREF1336_RS18960)

12. Glutamate formiminotransferase (EC 2.1.2.5) @ Glutamate formyltransferase
   5-Formiminotetrahydrofolate + L-glutamate ⇌ N-Formimidoyl-L-glutamate + proton + 5,6,7,8-Tetrahydrofolate  (cytosol)
   Genes: WP_002383238.1 or HMPREF1336_RS14435

13. Glycine Cleavage System, EC 2.1.2.10
   Glycine + Nicotinamide adenine dinucleotide + 5,6,7,8-Tetrahydrofolate → Carbon dioxide + 5,10-Methylenetetrahydrofolate + Nicotinamide adenine dinucleotide - reduced + Ammonium  (cytosol)
   Genes: HMPREF1336_RS07560 or WP_002369276.1

14. methylenetetrahydrofolate reductase NADPH2, EC 1.5.1.20
   5-Methyltetrahydrofolate + Nicotinamide adenine dinucleotide phosphate ⇌ 2 proton + 5,10-Methylenetetrahydrofolate + Nicotinamide adenine dinucleotide phosphate - reduced  (cytosol)

15. Methylenetetrahydrofolate Dehydrogenase (NADP), EC 1.5.1.5
   5,10-Methylenetetrahydrofolate + Nicotinamide adenine dinucleotide phosphate ⇌ 5,10-Methenyltetrahydrofolate + Nicotinamide adenine dinucleotide phosphate - reduced  (cytosol)
   Genes: HMPREF1336_RS18960 and HMPREF1336_RS18960

16. aminomethyltransferase
   5-formyltetrahydrofolate(2-) + proton ⇌ Water + 5,10-Methenyltetrahydrofolate  (cytosol)
   Genes: WP_002369276.1 or HMPREF1336_RS07560

17. rxn03005
   N2-Formyl-N1-(5-phospho-D-ribosyl)glycinamide + 2 proton + 5,6,7,8-Tetrahydrofolate ⇌ N1-(5-Phospho-D-ribosyl)glycinamide + Water + 5,10-Methenyltetrahydrofolate  (cytosol)
   Genes: HMPREF1336_RS07560 or WP_002369276.1

18. dihydropteroate synthase, EC 2.5.1.15
   2-Amino-4-hydroxy-6-hydroxymethyl-7,8-dihydropteridine diphosphate + 4-Aminobenzoate → Dihydropteroate + Diphosphate  (cytosol)
   Genes: 1134793.3.2149.peg

19. alkaline phosphatase (Dihydroneopterin), EC 3.1.3.1
   7,8-dihydroneopterin 3-triphosphate(4-) + 3 Water → Dihydroneopterin + 2 proton + 3 hydrogenphosphate  (cytosol)
   Genes: WP_002361977.1 or WP_010715449.1 or HMPREF1336_RS04350

20. dihydroneopterin aldolase, EC 4.1.2.25
   Dihydroneopterin → 2-Amino-4-hydroxy-6-hydroxymethyl-7,8-dihydropteridine + glycolaldehyde  (cytosol)
   Genes: 1134793.3.2153_7.peg

21. 2-amino-4-hydroxy-6-hydroxymethyldihydropteridine diphosphokinase, EC 2.7.6.3
   2-Amino-4-hydroxy-6-hydroxymethyl-7,8-dihydropteridine + ATP → 2-Amino-4-hydroxy-6-hydroxymethyl-7,8-dihydropteridine diphosphate + AMP + proton  (cytosol)
   Genes: 1134793.3.2152.peg

22. Meso-diaminopimelate D-dehydrogenase, EC 1.4.1.16
   meso-2,6-Diaminoheptanedioate + Water + Nicotinamide adenine dinucleotide phosphate ⇌ proton + L-2-Amino-6-oxopimelate + Nicotinamide adenine dinucleotide phosphate - reduced + Ammonium  (cytosol)
   Genes: 1134793.3.959.peg

23. 5-Formethyltetrahydrofolate Cyclo-Ligase, EC 6.3.3.2
   5-formyltetrahydrofolate(2-) + ATP → ADP + 5,10-Methenyltetrahydrofolate + hydrogenphosphate  (cytosol)
   Genes: HMPREF1336_RS15305 or WP_002382474.1

24. GTP 7, 8-8, 9-Dihydrolase, EC 3.5.4.16
   GTP + Water → Formamidopyrimidine nucleoside triphosphate  (cytosol)
   Genes: HMPREF1336_RS15015 or (WP_002382191.1 or HMPREF1336_RS09910)

25. Formamidopyrimidine Nucleoside Triphosphate 7, 8-8, 9-Dihydrolase, EC 3.5.4.16
   Formamidopyrimidine nucleoside triphosphate + Water → 2,5-Diaminopyrimidine nucleoside triphosphate + Formate + proton  (cytosol)
   Genes: HMPREF1336_RS15015 or (WP_002382191.1 or HMPREF1336_RS09910)

26. GTP 7, 8-8, 9-Dihydrolase, EC 3.5.4.16
   2,5-Diaminopyrimidine nucleoside triphosphate → 2,5-Diamino-6-(5-triphosphoryl-3,4-trihydroxy-2-oxopentyl)- amino-4-oxopyrimidine  (cytosol)
   Genes: HMPREF1336_RS15015 or (HMPREF1336_RS09910 or WP_002382191.1)

27. 2-Amino-4-Hydroxy-6- (Erythro-1, 2, 3-Trihydroxypropyl) Dihydropteridine Triphosphate 7, 8-8, 9-Dihydrolase, EC 3.5.4.16
   7,8-dihydroneopterin 3-triphosphate(4-) + Water → 2,5-Diamino-6-(5-triphosphoryl-3,4-trihydroxy-2-oxopentyl)- amino-4-oxopyrimidine  (cytosol)
   Genes: HMPREF1336_RS15015 or (WP_002382191.1 or HMPREF1336_RS09910)

Genes: HMPREF1336_RS14435, WP_002383238.1, WP_002415850.1, WP_002361977.1, WP_010715449.1, HMPREF1336_RS04350, 1134793.3.959.peg, HMPREF1336_RS08515, WP_002383908.1, WP_002360302.1, 1134793.3.122_12.peg, 1134793.3.891_12.peg, 1134793.3.50_11_19.peg, 1134793.3.2153_7.peg, WP_002418388.1, HMPREF1336_RS15005, WP_002379447.1, 1134793.3.2149.peg, WP_002369276.1, HMPREF1336_RS07560, HMPREF1336_RS04230, HMPREF1336_RS15305, WP_002382474.1, HMPREF1336_RS07815, WP_002382386.1, 1134793.3.2152.peg, HMPREF1336_RS18960, HMPREF1336_RS15015, WP_002382191.1, HMPREF1336_RS09910

Subsystem: Folate metabolism